Pseudomonas_SEED_model (gregmedlock/psy_recon): Benzoate degradation
Organism: an organism or community that the file does not name
8 reactions and 11 genes.
The model file names no subsystems; reactions are grouped by the subsystem or pathway that their identifiers have in BiGG, VMH, KEGG or MetaCyc, so a group may be only a fragment of its pathway.

- O2 + Protocatechuate → 2 H+ + 3-Carboxy-cis,cis-muconate in the cytosol_0. Protocatechuate:oxygen 3,4-oxidoreductase (decyclizing) (EC 1.13.11.3), encoded by AAO55851.1 or AAO55850.1.
- 4-Carboxymuconolactone ⇌ H+ + 3-Carboxy-cis,cis-muconate in the cytosol_0. 2-Carboxy-2,5-dihydro-5-oxofuran-2-acetate lyase (decyclizing) (EC 5.5.1.2), encoded by AAO55853.1.
- H2O + 6-Carboxyhex-2-enoyl-CoA ⇌ 3-Hydroxypimelyl-CoA in the cytosol_0. dicarboxylate enoyl-coa hydratase (c7:0) (EC 4.2.1.-), encoded by AAO56437.1.
- H2O + 2-Oxocyclohexane-1-carbonyl-CoA ⇌ 2 H+ + Pimeloyl-CoA in the cytosol_0. rxn03871 (EC 3.1.2.-), encoded by AAO55079.1.
- H2O + Cyclohex-1-ene-1-carboxyl-CoA ⇌ 2-Hydroxycyclohexane-1-carboxyl-CoA in the cytosol_0. rxn03879 (EC 4.2.1.-), encoded by AAO56437.1.
- H+ + 4-Carboxymuconolactone → CO2 + 3-oxoadipate-enol-lactone in the cytosol_0. 4-Carboxymuconolactone carboxy-lyase (EC 4.1.1.44), encoded by AAO56362.1 or AAO55854.1 or AAO57927.1 or AAO56361.1.
- H2O + 3-oxoadipate-enol-lactone → H+ + 3-Oxoadipate in the cytosol_0. 4-Carboxymethylbut-3-en-4-olide enol-lactonohydrolase (EC 3.1.1.24), encoded by AAO56625.1 or AAO57545.1.
- Parapyruvate ⇌ H2O + 4-Methylene-2-oxoglutarate in the cytosol_0. rxn03442 (EC 4.2.1.-), encoded by AAO56437.1.